One subsystem of 1950381.0 (lanl/friendlyNets), a genome-scale metabolic model of Bacteroidales bacterium UBA1180: 7 reactions and 15 genes.
The model file names no subsystems; reactions are grouped by the subsystem or pathway that their identifiers have in BiGG, VMH, KEGG or MetaCyc, so a group may be only a fragment of its pathway.

1. (S)-methylmalonyl-CoA carboxy-lyase (propanoyl-CoA-forming), EC 4.1.1.41, 4.1.1.94, 7.2.4.3
   H+ + D-methylmalonyl-CoA → CO2 + Propionyl-CoA  (cytosol)
   Genes: MDA3823479.1

2. propanoyl-CoA:formate C-propanoyltransferase, EC 2.3.1.-, 2.3.1.54
   2-Oxobutyrate + CoA ⇌ Formate + Propionyl-CoA  (cytosol)
   Genes: MDA3822853.1 or MDA3822154.1

3. propanoyl-CoA:phosphate propanoyltransferase, EC 2.3.1.-, 2.3.1.222, 2.3.1.8
   Phosphate + Propionyl-CoA ⇌ Propionyl phosphate + CoA  (cytosol)
   Genes: MDA3822096.1 or MDA3821059.1

4. aldose reductase (methylglyoxal), EC 1.1.1.-
   2-Oxopropanal + NADPH + H+ ⇌ Acetol + NADP  (cytosol)
   Genes: MDA3823007.1

5. Propane-1,3-diol:NAD+ 1-oxidoreductase, EC 1.1.1.1, 1.1.1.202
   Propanal + NADH + H+ ⇌ Optal + NAD  (cytosol)
   Genes: MDA3821900.1 or MDA3821302.1 or MDA3823332.1 or MDA3824282.1

6. Acetoacetyl-CoA:acetate CoA-transferase, EC 2.8.3.-, 2.8.3.8
   Acetate + Acetoacetyl-CoA ⇌ Acetyl-CoA + Acetoacetate  (cytosol)
   Genes: MDA3821766.1 or MDA3821767.1

7. 2-oxobutanoate:ferredoxin 2-oxidoreductase (CoA-propanoylating), EC 1.2.7.1, 1.2.7.2
   CoA + 2-Oxobutyrate + 2 Oxidizedferredoxin → CO2 + H+ + Propionyl-CoA + 2 Reducedferredoxin  (cytosol)
   Genes: MDA3822325.1 or MDA3822326.1 or MDA3822328.1

Subsystem: Propanoate metabolism